Organism: Homo sapiens
Category: Metabolite Pathway / Metabolic

Summary:
A triglyceride (TG, triacylglycerol, TAG, or triacylglyceride) is an ester derived from glycerol and three fatty acids. Triglycerides are the main constituents of body fat in humans and other animals, as well as vegetable fat. They are also present in the blood to enable the bidirectional transference of adipose fat and blood glucose from the liver, and are a major component of human skin oils. (Wikipedia) De novo biosynthesis of triglycerides is also known as the phosphatidic acid pathway, and it is mainly associated with the liver and adipose tissue. All membrane-localized enzymes are coloured dark green in the image. First, dihydroxyacetone phosphate (or glycerone phosphate) from glycolysis is used by the cytosolic enzyme glycerol-3-phosphate dehydrogenase [NAD(+)] to synthesize sn-glycerol 3-phosphate. Second, the mitochondrial outer membrane enzyme glycerol-3-phosphate acyltransferase esterifies an acyl-group to the sn-1 position of sn-glycerol 3-phosphate to form 1-acyl-sn-glycerol 3-phosphate (lysophosphatidic acid or LPA). The next three steps are localized to the endoplasmic reticulum membrane. The enzyme 1-acyl-sn-glycerol-3-phosphate acyltransferase converts LPA into phosphatidic acid (1,2-diacyl-sn-glycerol 3-phosphate) by esterifying an acyl-group to the sn-2 position of the glycerol backbone. Next, magnesium-dependent phosphatidate phosphatase catalyzes the conversion of phosphatidic acid into diacylglycerol. Last, the enzyme diacylglycerol O-acyltransferase synthesizes triacylglycerol from diacylglycerol and a fatty acyl-CoA.

Proteins:
Glycerol-3-phosphate acyltransferase 1, mitochondrial (GPAM, Q9HCL2); Glycerol-3-phosphate dehydrogenase [NAD(+)], cytoplasmic (GPD1, P21695); 1-acyl-sn-glycerol-3-phosphate acyltransferase alpha (AGPAT1, Q99943); Diacylglycerol O-acyltransferase 1 (DGAT1, O75907); Phosphatidate phosphatase LPIN1 (LPIN1, Q14693)

Metabolites:
Coenzyme A; DG(18:1(11Z)/14:1(9Z)/0:0); Dihydroxyacetone phosphate; Glycerol 3-phosphate; Hydrogen Ion; LPA(18:1(11Z)/0:0); Myristoleoyl-CoA; NAD; NADH; Osbondoyl-CoA; PA(18:1(11Z)/14:1(9Z)); Phosphate; TG(18:1(11Z)/14:1(9Z)/22:5(4Z,7Z,10Z,13Z,16Z)); Water; cis-Vaccenoyl-CoA

Reactions:
1. NADH + Dihydroxyacetone phosphate + Hydrogen Ion => NAD + Glycerol 3-phosphate; catalyst: Glycerol-3-phosphate dehydrogenase [NAD(+)], cytoplasmic (GPD1)
2. Glycerol 3-phosphate + cis-Vaccenoyl-CoA => Coenzyme A + LPA(18:1(11Z)/0:0); catalyst: Glycerol-3-phosphate acyltransferase 1, mitochondrial (GPAM)
3. Myristoleoyl-CoA + LPA(18:1(11Z)/0:0) => Coenzyme A + PA(18:1(11Z)/14:1(9Z)); catalyst: 1-acyl-sn-glycerol-3-phosphate acyltransferase alpha (AGPAT1)
4. Water + PA(18:1(11Z)/14:1(9Z)) => DG(18:1(11Z)/14:1(9Z)/0:0) + Phosphate; catalyst: Phosphatidate phosphatase LPIN1 (LPIN1)
5. DG(18:1(11Z)/14:1(9Z)/0:0) + Osbondoyl-CoA => Coenzyme A + TG(18:1(11Z)/14:1(9Z)/22:5(4Z,7Z,10Z,13Z,16Z)); catalyst: Diacylglycerol O-acyltransferase 1 (DGAT1)

Linked pathways:
Glycolysis via Dihydroxyacetone phosphate

References:
PMID 18238778, PMID 21873652, PMID 16214399, PMID 8944226, PMID 24549054, PMID 7772607, PMID 14702039, PMID 17974005

Pathway: De Novo Triacylglycerol Biosynthesis TG(18:1(11Z)/14:1(9Z)/22:5(4Z,7Z,10Z,13Z,16Z)) (SMP0021791, PW022666)